One subsystem of GCA_000010425.1 (dienerlab/2026_strain_course), a genome-scale metabolic model of an organism or community that the file does not name: 30 reactions and 7 genes.

1. (S)-Malate:oxygen oxidoreductase, EC 1.1.5.4
   O2 + L-Malate -> H2O2 + Oxaloacetate  (cytosol)
   KEGG R00360; MetaNetX MNXR101715

2. acetyl-CoA:oxaloacetate C-acetyltransferase (thioester-hydrolysing), EC 2.3.3.3, 2.3.3.16, 2.3.3.1
   H2O + Acetyl-CoA + Oxaloacetate -> H+ + CoA + Citrate  (cytosol)
   Genes: AP009256_1_474
   KEGG R00351; MetaNetX MNXR96920

3. citrate hydroxymutase, EC 4.2.1.3
   Citrate <-> Isocitrate  (cytosol)
   Genes: AP009256_1_1093
   KEGG R01324; MetaNetX MNXR95384

4. Isocitrate:NADP+ oxidoreductase (decarboxylating), EC 1.1.1.42
   NADP + Isocitrate -> CO2 + NADPH + 2-Oxoglutarate  (cytosol)
   Genes: AP009256_1_803
   KEGG R00267; MetaNetX MNXR100781

5. 2-Oxoglutarate dehydrogenase complex, EC 1.8.1.4
   NAD + 2-Oxoglutarate + CoA -> CO2 + NADH + Succinyl-CoA  (cytosol)
   Genes: AP009256_1_982
   KEGG R08549; MetaNetX MNXR95655

6. Succinate:CoA ligase (ADP-forming), EC 6.2.1.5
   ATP + CoA + Succinate <-> Phosphate + ADP + Succinyl-CoA  (cytosol)
   Genes: AP009256_1_835 and AP009256_1_836
   KEGG R00405; MetaNetX MNXR104635

7. Isocitrate:NADP+ oxidoreductase (decarboxylating), EC 1.1.1.42
   NADP + Isocitrate <-> H+ + NADPH + Oxalosuccinate  (cytosol)
   Genes: AP009256_1_803
   KEGG R01899; MetaNetX MNXR105340

8. oxalosuccinate carboxy-lyase (2-oxoglutarate-forming), EC 1.1.1.42
   H+ + Oxalosuccinate -> CO2 + 2-Oxoglutarate  (cytosol)
   Genes: AP009256_1_803
   KEGG R00268; MetaNetX MNXR105305

9. Isocitrate:NADP+ oxidoreductase, EC 1.1.1.42
   NADP + D-threo-Isocitric acid <-> H+ + NADPH + Oxalosuccinate  (cytosol)
   Genes: AP009256_1_803

10. Isocitrate:NADP+ oxidoreductase, EC 1.1.1.42
   NADP + D-erythro-Isocitric acid <-> H+ + NADPH + Oxalosuccinate  (cytosol)
   Genes: AP009256_1_803

11. isocitrate hydro-lyase (cis-aconitate-forming), EC 4.2.1.3
   Isocitrate <-> H2O + cis-Aconitate  (cytosol)
   Genes: AP009256_1_1093
   KEGG R01900; MetaNetX MNXR95387

12. citrate hydro-lyase (cis-aconitate-forming), EC 4.2.1.3
   Citrate <-> H2O + cis-Aconitate  (cytosol)
   Genes: AP009256_1_1093
   KEGG R01325; MetaNetX MNXR95386

13. isocitrate hydro-lyase (cis-aconitate-forming), EC 4.2.1.3
   D-threo-Isocitric acid <-> H2O + cis-Aconitate  (cytosol)
   Genes: AP009256_1_1093

14. isocitrate hydro-lyase (cis-aconitate-forming), EC 4.2.1.3
   D-erythro-Isocitric acid <-> H2O + cis-Aconitate  (cytosol)
   Genes: AP009256_1_1093

15. citrate hydroxymutase, EC 4.2.1.3
   Citrate <-> D-threo-Isocitric acid  (cytosol)
   Genes: AP009256_1_1093

16. Isocitrate:NADP+ oxidoreductase (decarboxylating), EC 1.1.1.42
   NADP + D-threo-Isocitric acid -> CO2 + NADPH + 2-Oxoglutarate  (cytosol)
   Genes: AP009256_1_803

17. citrate hydroxymutase, EC 4.2.1.3
   Citrate <-> D-erythro-Isocitric acid  (cytosol)
   Genes: AP009256_1_1093

18. Isocitrate:NADP+ oxidoreductase (decarboxylating), EC 1.1.1.42
   NADP + D-erythro-Isocitric acid -> CO2 + NADPH + 2-Oxoglutarate  (cytosol)
   Genes: AP009256_1_803

19. (S)-malate hydro-lyase (fumarate-forming), EC 4.2.1.2
   L-Malate <-> H2O + Fumarate  (cytosol)
   KEGG R01082; MetaNetX MNXR99705

20. fumarate reductase, EC 1.3.5.1
   Fumarate + Menaquinol 8 -> Succinate + Menaquinone 8  (cytosol)
   Genes: AP009256_1_613

21. fumarate reductase complex (i.e. FRD, involved in anaerobic respiration, repressed in aerobic respiration), EC 1.3.5.1
   Succinate + Ubiquinone-8 -> Fumarate + Ubiquinol-8  (cytosol)
   Genes: AP009256_1_613

22. fumarate reductase, EC 1.3.5.1
   Fumarate + 2-Demethylmenaquinol 8 -> Succinate + 2-Demethylmenaquinone 8  (cytosol)
   Genes: AP009256_1_613

23. Succinic dehydrogenase, EC 1.3.5.1
   Succinate + Ubiquinone-6 -> Fumarate + Ubiquinol-6  (cytosol)
   Genes: AP009256_1_613

24. fumarate reductase, EC 1.3.5.1
   Fumarate + Menaquinol6 -> Succinate + Menaquinone6  (cytosol)
   Genes: AP009256_1_613

25. succinate dehydrogenase (menaquinol 7:0 proton), EC 1.3.5.1
   Fumarate [cytosol] + mql7 [extracellular space] <-> Succinate [cytosol] + Menaquinone 7 [extracellular space]
   Genes: AP009256_1_613

26. MDH4, EC 1.1.5.4
   L-Malate + Menaquinone6 -> Oxaloacetate + Menaquinol6  (cytosol)

27. succinate dehydrogenase (methylmenaquinol 7: 0proton), EC 1.3.5.1
   Fumarate [cytosol] + methymenaquinol 7 [extracellular space] -> Succinate [cytosol] + methylmenaquinone 7 [extracellular space]
   Genes: AP009256_1_613

28. Malate dehydrogenase (menaquinone 8 as acceptor), EC 1.1.5.4
   L-Malate + Menaquinone 8 -> Oxaloacetate + Menaquinol 8  (cytosol)

29. Itaconate:CoA ligase (ADP-forming), EC 6.2.1.5
   H+ + ATP + CoA + Itaconate <-> Phosphate + ADP + Itaconyl-CoA  (cytosol)
   Genes: AP009256_1_835 and AP009256_1_836
   KEGG R02404; MetaNetX MNXR100884

30. FAD-dependent malate dehydrogenase, EC 1.1.5.4
   L-Malate + Ubiquinone-8 -> Oxaloacetate + Ubiquinol-8  (cytosol)

Genes: AP009256_1_803, AP009256_1_474, AP009256_1_835, AP009256_1_836, AP009256_1_1093, AP009256_1_982, AP009256_1_613

Subsystem: TCA cycle I (prokaryotic)